Leuconostoc mesenteroides subsp. cremoris ATCC 19254 (opencobra/cobratoolbox): Alanine and aspartate metabolism
Organism: Leuconostoc mesenteroides subsp. cremoris ATCC 19254
8 reactions and 14 genes.

- L-alanine <=> D-alanine in the cytosol. Alanine Racemase (EC 5.1.1.1), encoded by 586220.3.peg.1274 or 586220.3.peg.1399 and (586220.3.peg.793 or 586220.3.peg.794 or 586220.3.peg.795).
- 2 D-alanine + ATP => ADP + D-Alanyl-D-alanine + H+ + phosphate in the cytosol. D-alanine--D-alanine ligase (EC 6.3.2.4), encoded by 586220.3.peg.1472.
- N(omega)-(L-Arginino)succinate <=> L-argininium(1+) + Fumarate in the cytosol. Argininosuccinate Lyase (EC 4.3.2.1), encoded by 586220.3.peg.234 or 586220.3.peg.278.
- L-aspartate(1-) + ATP + L-citrulline <=> AMP + N(omega)-(L-Arginino)succinate + H+ + Diphosphate in the cytosol. argininosuccinate synthase, reversible, encoded by 586220.3.peg.279.
- L-aspartate(1-) + ATP + Ammonium => AMP + L-asparagine + H+ + Diphosphate in the cytosol. asparagine synthetase (EC 6.3.1.1, 6.3.5.4), no gene assigned.
- L-asparagine + H2O => L-aspartate(1-) + Ammonium in the cytosol. L-Asparagine Amidohydrolase / Cyanoamino Acid Metabolism / Nitrogen Metabolism Ec:3.5.1.1 Ec:3.5.1.38, encoded by 586220.3.peg.915.
- L-aspartate(1-) => Fumarate + Ammonium in the cytosol. L-aspartase (EC 4.3.1.1), encoded by 586220.3.peg.1632 or 586220.3.peg.913.
- 2-Oxoglutarate + L-aspartate(1-) <=> L-glutamate(1-) + Oxaloacetate in the cytosol. Aspartate Transaminase (EC 2.6.1.1), encoded by 586220.3.peg.221 or 586220.3.peg.226.

Genes: 586220.3.peg.1472, 586220.3.peg.1274, 586220.3.peg.1399, 586220.3.peg.793, 586220.3.peg.794, 586220.3.peg.795, 586220.3.peg.234, 586220.3.peg.278, 586220.3.peg.279, 586220.3.peg.1632, 586220.3.peg.913, 586220.3.peg.221, 586220.3.peg.226, 586220.3.peg.915